One subsystem of iJN1463 (areias03/tmCOM), a genome-scale metabolic model of an organism or community that the file does not name: 5 reactions.
The model file names no subsystems; reactions are grouped by the subsystem or pathway that their identifiers have in BiGG, VMH, KEGG or MetaCyc, so a group may be only a fragment of its pathway.

reaction | equation | compartment | EC | gene rule | PMID
4 Hydroxyphenylpyruvateoxygen oxidoreductase | 3-(4-Hydroxyphenyl)pyruvate + O2 → CO2 + Homogentisate C8H7O4 | cytosol | 1.13.11.27 | - | -
Homogentisateoxygen 1 2 oxidoreductase  decyclizing | Homogentisate C8H7O4 + O2 → 4 Maleylacetoacetate C8H6O6 + H+ | cytosol | 1.13.11.5 | - | -
Maleylacetoacetate isomerase | 4 Maleylacetoacetate C8H6O6 → 4 Fumarylacetoacetate C8H6O6 | cytosol | 5.2.1.2 | - | -
Fumarylacetoacetase | 4 Fumarylacetoacetate C8H6O6 + H2O → Acetoacetate + Fumarate + H+ | cytosol | 3.7.1.2 | - | -
3-Hydroxy-L-tyrosine carboxy-lyase | 3,4-Dihydroxy-L-phenylalanine + H+ → CO2 + Dopamine | cytosol | 4.1.1.28 | - | -

Subsystem: Tyrosine metabolism